1428.0 (lanl/friendlyNets): Butanoate metabolism
Organism: Bacillus thuringiensis
4 reactions and 12 genes.
The model file names no subsystems; reactions are grouped by the subsystem or pathway that their identifiers have in BiGG, VMH, KEGG or MetaCyc, so a group may be only a fragment of its pathway.

1. Butanoyl-CoA:acetate CoA-transferase (rxn00875_c0), EC 2.8.3.8
   Butyryl-CoA + Acetate <=> Butyrate + Acetyl-CoA  (cytosol)
   Genes: WP_000208109.1 or WP_000525278.1

2. Acetoacetate:CoA ligase (AMP-forming) (rxn00988_c0), EC 6.2.1.16
   ATP + CoA + Acetoacetate => PPi + AMP + H+ + Acetoacetyl-CoA  (cytosol)
   Genes: (WP_000980195.1 or WP_001055197.1 or WP_000416319.1 or WP_000429540.1 or WP_000513183.1 or WP_000262983.1 or WP_000281974.1) and WP_000806483.1

3. (R,R)-Butane-2,3-diol:NAD+ oxidoreductase (rxn39373_c0), EC 1.1.1.4
   BDOH + NAD <=> (-)-acetoin + NADH + H+  (cytosol)
   Genes: WP_000645827.1

4. (S)-2-Hydroxy-2-methyl-3-oxobutanoate carboxy-lyase (rxn15383_c0), EC 4.1.1.5
   (2S)-2-hydroxy-2-methyl-3-oxobutanoate + H+ => CO2 + (-)-acetoin  (cytosol)
   Genes: WP_000215018.1

Genes: WP_000208109.1, WP_000525278.1, WP_000980195.1, WP_001055197.1, WP_000416319.1, WP_000429540.1, WP_000513183.1, WP_000262983.1, WP_000281974.1, WP_000806483.1, WP_000645827.1, WP_000215018.1